One subsystem of NT5052 (franciscozorrilla/melanie_screen_GEMs), a genome-scale metabolic model of an organism or community that the file does not name: 20 reactions and 31 genes.
The model file names no subsystems; reactions are grouped by the subsystem or pathway that their identifiers have in BiGG, VMH, KEGG or MetaCyc, so a group may be only a fragment of its pathway.

reaction | equation | compartment | EC | gene rule | PMID
Alcohol dehydrogenase (ethanol, NADP) | Ethanol + NADP+ <-> Acetaldehyde + H+ + NADPH | cytosol | 1.1.1.1, 1.1.1.184, 1.1.1.2 | NZ_JADNLF010000006_1_89 | -
Enolase | D-Glycerate 2-phosphate <-> H2O + Phosphoenolpyruvate | cytosol | 4.2.1.11 | NZ_JADNLF010000006_1_134 | -
Pyruvate kinase | ADP + H+ + Phosphoenolpyruvate -> ATP + Pyruvate | cytosol | 2.7.1.40 | NZ_JADNLF010000001_1_231 or NZ_JADNLF010000005_1_185 | -
L-lactate dehydrogenase | L-Lactate + NAD+ <-> H+ + NADH + Pyruvate | cytosol | 1.1.1.27 | - | -
Pyruvate dehydrogenase | CoA + NAD+ + Pyruvate -> Acetyl-CoA + CO2 + NADH | cytosol | 2.3.1.12 | NZ_JADNLF010000001_1_90 or NZ_JADNLF010000010_1_62 or NZ_JADNLF010000016_1_40 or (NZ_JADNLF010000001_1_90 and NZ_JADNLF010000016_1_42 and NZ_JADNLF010000016_1_43) | -
Glycine-cleavage complex | NAD+ + Dihydrolipolprotein -> H+ + NADH + Lipoylprotein | cytosol | 1.8.1.4 | NZ_JADNLF010000001_1_90 or NZ_JADNLF010000010_1_62 or NZ_JADNLF010000016_1_40 | -
Phosphoglycerate mutase | D-Glycerate 2-phosphate <-> 3-Phospho-D-glycerate | cytosol | 5.4.2.12 | NZ_JADNLF010000005_1_150 or NZ_JADNLF010000006_1_166 or NZ_JADNLF010000009_1_166 or NZ_JADNLF010000016_1_50 | -
Phosphoglycerate kinase | 3-Phospho-D-glycerate + ATP <-> 3-Phospho-D-glyceroyl phosphate + ADP | cytosol | 2.7.2.3 | NZ_JADNLF010000008_1_28 | -
Glyceraldehyde-3-phosphate dehydrogenase | Glyceraldehyde 3-phosphate + NAD+ + Phosphate <-> 3-Phospho-D-glyceroyl phosphate + H+ + NADH | cytosol | 1.2.1.59 | NZ_JADNLF010000002_1_220 | -
Fructose-bisphosphate aldolase | D-Fructose 1,6-bisphosphate <-> Dihydroxyacetone phosphate + Glyceraldehyde 3-phosphate | cytosol | 4.1.2.13 | NZ_JADNLF010000006_1_144 or NZ_JADNLF010000013_1_8 | -
Triose-phosphate isomerase | Dihydroxyacetone phosphate <-> Glyceraldehyde 3-phosphate | cytosol | 5.3.1.1 | NZ_JADNLF010000002_1_99 or NZ_JADNLF010000008_1_28 | -
Fructose-bisphosphatase | D-Fructose 1,6-bisphosphate + H2O -> D-Fructose 6-phosphate + Phosphate | cytosol | 3.1.3.11 | NZ_JADNLF010000004_1_22 | -
Phosphofructokinase | ATP + D-Fructose 6-phosphate -> ADP + D-Fructose 1,6-bisphosphate + H+ | cytosol | 2.7.1.11 | NZ_JADNLF010000005_1_187 or NZ_JADNLF010000010_1_37 | -
Phosphofructokinase (ppi-dependent | D-Fructose 6-phosphate + Diphosphate -> D-Fructose 1,6-bisphosphate + H+ + Phosphate | cytosol | 2.7.1.90 | NZ_JADNLF010000004_1_176 | -
Glucose-6-phosphate isomerase | D-Glucose 6-phosphate <-> D-Fructose 6-phosphate | cytosol | 5.3.1.9 | NZ_JADNLF010000001_1_106 or NZ_JADNLF010000015_1_40 | -
Glucose-6-phosphate phosphatase | D-Glucose 6-phosphate + H2O -> D-Glucose + Phosphate | cytosol | 3.1.3.9 | NZ_JADNLF010000006_1_196 | -
Hexokinase (D-glucose:ATP) | ATP + D-Glucose -> ADP + D-Glucose 6-phosphate + H+ | cytosol | 2.7.1.2 | NZ_JADNLF010000002_1_70 or NZ_JADNLF010000014_1_21 | -
Glycogen phosphorylase | Glycogen + Phosphate -> D-Glucose 1-phosphate | cytosol | - | NZ_JADNLF010000002_1_229 or NZ_JADNLF010000009_1_169 | -
Glucose-1-phosphate adenylyltransferase | ATP + D-Glucose 1-phosphate + H+ -> ADPglucose + Diphosphate | cytosol | 2.7.7.27 | - | -
Glycogen synthase (ADPGlc) | ADPglucose -> ADP + Glycogen + H+ | cytosol | 2.4.1.21 | NZ_JADNLF010000002_1_247 or NZ_JADNLF010000004_1_50 | -

Genes: NZ_JADNLF010000006_1_89, NZ_JADNLF010000006_1_134, NZ_JADNLF010000006_1_144, NZ_JADNLF010000013_1_8, NZ_JADNLF010000004_1_22, NZ_JADNLF010000006_1_196, NZ_JADNLF010000002_1_220, NZ_JADNLF010000001_1_90, NZ_JADNLF010000010_1_62, NZ_JADNLF010000016_1_40, NZ_JADNLF010000002_1_229, NZ_JADNLF010000009_1_169, NZ_JADNLF010000002_1_247, NZ_JADNLF010000004_1_50, NZ_JADNLF010000002_1_70, NZ_JADNLF010000014_1_21, NZ_JADNLF010000016_1_42, NZ_JADNLF010000016_1_43, NZ_JADNLF010000005_1_187, NZ_JADNLF010000010_1_37, NZ_JADNLF010000004_1_176, NZ_JADNLF010000001_1_106, NZ_JADNLF010000015_1_40, NZ_JADNLF010000008_1_28, NZ_JADNLF010000005_1_150, NZ_JADNLF010000006_1_166, NZ_JADNLF010000009_1_166, NZ_JADNLF010000016_1_50, NZ_JADNLF010000001_1_231, NZ_JADNLF010000005_1_185, NZ_JADNLF010000002_1_99

Subsystem: Glycolysis / Gluconeogenesis